Fluorobenzoate degradation in Escherichia coli KTE224
Subsystem of AGORA2 Escherichia coli KTE224, a genome-scale metabolic model of Escherichia coli KTE224, version 2.01. It holds 3 reactions and 1 gene.

1. 3-fluorocyclohexadiene-cis,cis-1,2-diol-1-carboxylate:NAD+oxidoreductase (decarboxylating) (3FCHDCOR)
   3-Fluorocyclohexadiene-cis,cis-1,2-diol-1-carboxylate + NAD+ -> 3-Fluorocatechol + CO2 + NADH  (cytosol)
   Genes: WP_000347657.1

2. 4-fluorocyclohexadiene-cis,cis-1,2-diol-1-carboxylate:NAD+oxidoreductase (decarboxylating) (4FCHDCOR)
   4-Fluorocyclohexadiene-cis,cis-1,2-diol-1-carboxylate + NAD+ <-> 4-Fluorocatechol + CO2 + NADH  (cytosol)
   Genes: WP_000347657.1

3. 5-Fluorocyclohexadiene-cis,cis-1,2-diol-1-carboxylate:NAD+oxidoreductase (decarboxylating) (5FCHDCOR)
   5-Fluorocyclohexadiene-cis,cis-1,2-diol-1-carboxylate + NAD+ <-> 4-Fluorocatechol + CO2 + NADH  (cytosol)
   Genes: WP_000347657.1